SRR9220469.asm1 (Gibbons-Lab/2021_microbiome_course_data): Pyruvate metabolism
Organism: an organism or community that the file does not name
11 reactions and 13 genes.
The model file names no subsystems; reactions are grouped by the subsystem or pathway that their identifiers have in BiGG, VMH, KEGG or MetaCyc, so a group may be only a fragment of its pathway.

reaction | equation | compartment | EC | gene rule | PMID
ACKr: Acetate kinase | Acetate + ATP <-> Acetyl phosphate + ADP | cytosol | 2.7.2.1, 2.7.2.15 | k141_1_253 or k141_1_68 | -
PTAr: Phosphotransacetylase | Acetyl-CoA + Phosphate <-> Acetyl phosphate + CoA | cytosol | 2.3.1.8 | k141_1_252 | -
ALCD22_L: Alcohol dehydrogenase (L-lactaldehyde) | L-Lactaldehyde + NAD+ <-> H+ + Methylglyoxal + NADH | cytosol | 1.1.1.21, 1.1.1.6, 1.1.1.78 | k141_1_381 | -
ALR3: Aldose reductase (acetol) | Acetol cytosol + H+ + NADPH -> (S)-Propane-1,2-diol + NADP+ | cytosol | - | k141_17_5 or k141_19_262 | -
LacR: Lactate racemase | L-Lactate <-> D-Lactate | cytosol | 5.1.2.1 | k141_15_143 | -
LDH_D: D-lactate dehydrogenase | D-Lactate + NAD+ <-> H+ + NADH + Pyruvate | cytosol | 1.1.1.28 | k141_19_250 | -
PFL: Pyruvate formate lyase | CoA + Pyruvate -> Acetyl-CoA + Formate | cytosol | 2.3.1.54 | k141_15_17 or (k141_15_16 and k141_15_17) | -
ACALD: Acetaldehyde dehydrogenase (acetylating) | Acetaldehyde + CoA + NAD+ <-> Acetyl-CoA + H+ + NADH | cytosol | 1.2.1.10 | k141_19_262 or k141_1_58 | -
NAabcO: Sodium transport out via ABC system | ATP [cytosol] + H2O [cytosol] + Sodium [cytosol] -> ADP [cytosol] + H+ [cytosol] + Sodium [extracellular space] + Phosphate [cytosol] | several | 3.6.3.15, 3.6.3.7 | k141_15_74 | -
ALCD2ir: Alcohol dehydrogenase  reverse rxn  acetaldehyde   ethanol | Acetaldehyde + H+ + NADH <-> Ethanol + NAD+ | cytosol | 1.1.1.1, 1.1.1.71 | k141_19_350 or k141_1_381 | -
ALCD2x: Alcohol dehydrogenase (ethanol) | Ethanol + NAD+ <-> Acetaldehyde + H+ + NADH | cytosol | 1.1.1.1, 1.1.1.71 | k141_19_262 or k141_19_350 or k141_1_381 or k141_1_58 | -